Transport, Outer Membrane in Lactobacillus paracasei ATCC 334
Subsystem of EMBL GEMs Lactobacillus paracasei ATCC 334, a genome-scale metabolic model of Lactobacillus paracasei ATCC 334. It holds 6 reactions and 1 gene.
The model file names no subsystems; reactions are grouped by the subsystem or pathway that their identifiers have in BiGG, VMH, KEGG or MetaCyc, so a group may be only a fragment of its pathway.

- 2-Dehydro-D-gluconate [extracellular space] ⇌ 2-Dehydro-D-gluconate [periplasm]. Ketogluconate transport via diffusion  extracellular to periplasm, no gene assigned.
- 3,4-Dihydroxybenzoate [extracellular space] ⇌ 3,4-Dihydroxybenzoate [periplasm]. 3,4DHBZt2, no gene assigned.
- Adenosine [extracellular space] ⇌ Adenosine [periplasm]. Adenosine transport via diffusion (extracellular to periplasm), no gene assigned.
- Fe-enterobactin [extracellular space] + H+ [periplasm] → H+ [cytosol] + Fe-enterobactin [periplasm]. Fe-enterobactin transport via ton system (extracellular), no gene assigned.
- 4-Hydroxyphenylacetate [extracellular space] ⇌ 4-Hydroxyphenylacetate [periplasm]. 4-hydroxyphenylacetate transport via diffusion (extracellular to periplasm), encoded by YP_807500.1.
- Uridine [extracellular space] ⇌ Uridine [periplasm]. Uridine transport via diffusion (extracellular to periplasm), no gene assigned.